Path2Models BMID000000141730: Ubiquinone and other terpenoid-quinone biosynthesis
Organism: Glaciecola nitratireducens (strain JCM 12485 / KCTC 12276 / FR1064)
21 reactions and 19 genes.
The model assigns no subsystems; reactions are grouped by the KEGG pathway of their KEGG reaction, so a group may be only a fragment of its pathway. Arrows are two-way because the pipeline did not curate directions.

reaction | equation | compartment | EC | gene rule | PMID
MNXR18371_i: S-adenosyl-L-methionine:3-polyprenylcatechol 1-O-methyltransferase | H(+) + S-adenosyl-L-homocysteine + 2-Polyprenyl-6-methoxyphenol <=> S-adenosyl-L-methionine + 2-Polyprenyl-6-hydroxyphenol | intracellular | 2.1.1.222 | GNIT_1774 or GNIT_3129 | -
MNXR18370_i: 2-polyprenylphenol,NADPH:oxygen oxidoreductase (6-hydroxylating) | H2O + NADP(+) + 2-Polyprenyl-6-hydroxyphenol <=> H(+) + dioxygen + 2-Polyprenylphenol + NADPH | intracellular | - | GNIT_0604 | -
MNXR15867_i: R04987 | 3-(all-trans-octaprenyl)benzene-1,2-diol + H2O + NADP(+) <=> H(+) + 2-octaprenylphenol + dioxygen + NADPH | intracellular | 1.14.13.- | GNIT_0604 or MetaCyc_GJU2_604_MONOMER | -
MNXR3978_i: 3-octaprenyl-4-hydroxybenzoate carboxy-lyase | H(+) + 4-hydroxy-3-octaprenylbenzoate <=> CO(2) + 2-octaprenylphenol | intracellular | 4.1.1.- | - | -
MNXR120_i: 4-Hydroxyphenylpyruvate:oxygen oxidoreductase (hydroxylating,decarboxylating) | CO(2) + homogentisate <=> 3-(4-hydroxyphenyl)pyruvate + dioxygen | intracellular | 1.13.11.27 | GNIT_2800 or MetaCyc_GJU2_2800_MONOMER | -
MNXR32524_i: L-tyrosine:2-oxoglutarate aminotransferase | 2-oxoglutarate + L-tyrosine zwitterion <=> 3-(4-hydroxyphenyl)pyruvate + L-glutamate | intracellular | 2.6.1.1, 2.6.1.5, 2.6.1.57, 2.6.1.9 | GNIT_1173 or GNIT_1452 or MetaCyc_GJU2_1743_MONOMER | -
MNXR60918_i: R08775 | H2O + NADP(+) + 2-Polyprenyl-3-methyl-5-hydroxy-6-methoxy-1,4-benzoquinone <=> H(+) + dioxygen + NADPH + 2-Polyprenyl-3-methyl-6-methoxy-1,4-benzoquinone | intracellular | 1.14.13.- | GNIT_2157 | -
MNXR60917_i: R08774 | S-adenosyl-L-homocysteine + 2-Polyprenyl-3-methyl-6-methoxy-1,4-benzoquinone <=> S-adenosyl-L-methionine + 2-Polyprenyl-6-methoxy-1,4-benzoquinone | intracellular | 2.1.1.201 | GNIT_0602 | -
MNXR3953_i: S-adenosyl-L-methionine:3-(all-trans-octaprenyl)benzene-1,2-diol 2-O-methyltransferase | H(+) + 2-methoxy-6-(all-trans-octaprenyl)phenol + S-adenosyl-L-homocysteine <=> S-adenosyl-L-methionine + 3-(all-trans-octaprenyl)benzene-1,2-diol | intracellular | 2.1.1.222, 2.1.1.64 | GNIT_1774 or GNIT_3129 or MetaCyc_GJU2_1774_MONOMER | -
MNXR60921_i: R08781 | S-adenosyl-L-homocysteine + Ubiquinone <=> S-adenosyl-L-methionine + 2-Polyprenyl-3-methyl-5-hydroxy-6-methoxy-1,4-benzoquinone | intracellular | 2.1.1.114, 2.1.1.64 | GNIT_1774 or GNIT_3129 | -
MNXR59897_i: R05614 | H(+) + S-adenosyl-L-homocysteine + Ubiquinone-8 <=> S-adenosyl-L-methionine + 5-hydroxy-6-methoxy-3-methyl-2-octaprenyl-1,4-benzoquinone | intracellular | 2.1.1.64 | GNIT_1774 or GNIT_3129 | -
MNXR60025_i: 2-Octaprenyl-3-methyl-6-methoxy-1,4-benzoquinone ,NADPH2:oxygen oxidoreductase | H2O + NADP(+) + 5-hydroxy-6-methoxy-3-methyl-2-octaprenyl-1,4-benzoquinone <=> H(+) + dioxygen + NADPH + 2-Octaprenyl-3-methyl-6-methoxy-1,4-benzoquinone | intracellular | 1.14.13.- | GNIT_2157 | -
MNXR56039_i: methyltransferase | H(+) + S-adenosyl-L-homocysteine + 2-Octaprenyl-3-methyl-6-methoxy-1,4-benzoquinone <=> S-adenosyl-L-methionine + 6-methoxy-2-octaprenyl-1,4-benzoquinone | intracellular | 2.1.1.163, 2.1.1.201 | GNIT_0602 | -
MNXR60302_i: R06859 | H(+) + Phylloquinone + S-adenosyl-L-homocysteine <=> S-adenosyl-L-methionine + demethylphylloquinone | intracellular | 2.1.1.163 | GNIT_0602 | -
MNXR60301_i: R06858 | 1,4-dihydroxy-2-naphthoate + Phytyl diphosphate <=> diphosphate(3-) + CO(2) + demethylphylloquinone | intracellular | 2.5.1.- | GNIT_0611 | -
MNXR59899_i: all-trans-polyprenyl diphosphate:1,4-dihydroxy-2-naphthoate polyprenyltransferase | 1,4-dihydroxy-2-naphthoate + all-trans-Octaprenyl diphosphate <=> diphosphate(3-) + CO(2) + 2-Demethylmenaquinone | intracellular | 2.5.1.74 | GNIT_0611 | -
MNXR59755_i: S-adenosyl-L-methione:demethylmenaquinone methyltransferase | H(+) + S-adenosyl-L-homocysteine + Menaquinone <=> S-adenosyl-L-methionine + 2-Demethylmenaquinone | intracellular | 2.1.1.163 | GNIT_0602 | -
MNXR59756_i: Polyisopentenylpyrolinate:4-hydroxybenzoate nonaprenyltransferase | H(+) + diphosphate(3-) + 4-Hydroxy-3-polyprenylbenzoate <=> 4-hydroxybenzoate + all-trans-Polyprenyl diphosphate | intracellular | 2.5.1.-, 2.5.1.39 | GNIT_0069 | -
MNXR1161_i: chorismate pyruvate-lyase (4-hydroxybenzoate-forming) | 4-hydroxybenzoate + pyruvate <=> chorismate(2-) | intracellular | 4.1.3.40 | GNIT_0068 or MetaCyc_GJU2_68_MONOMER | -
MNXR55621_i: all-trans-octaprenyl-diphosphate:4-hydroxybenzoate 3-octaprenyltransferase | 4-hydroxybenzoate + all-trans-Octaprenyl diphosphate <=> diphosphate(3-) + 4-hydroxy-3-octaprenylbenzoate | intracellular | 2.5.1.-, 2.5.1.39 | GNIT_0069 or MetaCyc_GJU2_69_MONOMER | -
MNXR232_i: 4-Hydroxybenzoyl-CoA hydrolase | H2O + 4-hydroxybenzoyl-CoA(4-) <=> H(+) + CoA + 4-hydroxybenzoate | intracellular | 3.1.2.23 | MetaCyc_GJU2_1236_MONOMER or MetaCyc_GJU2_3505_MONOMER | -